A KEGG organism pathway
Organism: Methylomonas sp. LL1 (Prokaryotes > Bacteria > other Gammaproteobacteria > Methylomonas)
Projected from a reference pathway through KEGG orthologs, so not all of it need apply to this organism.

[Reaction sequence 1]
(1) UMP <=> UDP. ATP + UMP <=> ADP + UDP (R00158, EC 2.7.4.22). Catalysed by uridylate kinase: IVG45_04935.
(2) UDP <=> UTP. ATP + UDP <=> ADP + UTP (R00156, EC 2.7.4.6). Catalysed by nucleoside-diphosphate kinase: ndk (IVG45_20570).
(3) UTP => CTP. ATP + UTP + Ammonia <=> ADP + Orthophosphate + CTP (R00571, EC 6.3.4.2). Catalysed by CTP synthase: IVG45_11470. Alternatively: ATP + UTP + L-Glutamine + H2O <=> ADP + Orthophosphate + CTP + L-Glutamate (R00573, EC 6.3.4.2). Catalysed by CTP synthase: IVG45_11470.
(4) CTP <=> CDP. ATP + CDP <=> ADP + CTP (R00570, EC 2.7.4.6). Catalysed by nucleoside-diphosphate kinase: ndk.

[Reaction sequence 2]
(1) L-Glutamine => Carbamoyl phosphate. 2 ATP + L-Glutamine + HCO3- + H2O <=> 2 ADP + Orthophosphate + L-Glutamate + Carbamoyl phosphate (R00575, EC 6.3.5.5). Catalysed by carbamoyl-phosphate synthase large subunit: carB (IVG45_00595), IVG45_20345; carbamoyl-phosphate synthase small subunit: carA (IVG45_00590).
(2) Carbamoyl phosphate => N-Carbamoyl-L-aspartate. Carbamoyl phosphate + L-Aspartate <=> Orthophosphate + N-Carbamoyl-L-aspartate (R01397, EC 2.1.3.2). Catalysed by aspartate carbamoyltransferase catalytic subunit: IVG45_15645.
(3) N-Carbamoyl-L-aspartate <=> (S)-Dihydroorotate. (S)-Dihydroorotate + H2O <=> N-Carbamoyl-L-aspartate (R01993, EC 3.5.2.3). Catalysed by dihydroorotase: pyrC (IVG45_12550), IVG45_15640.
(4) (S)-Dihydroorotate <=> Orotate. (S)-Dihydroorotate + Fumarate <=> Orotate + Succinate (R01867, EC 1.3.98.1). Catalysed by dihydroorotate dehydrogenase (fumarate): IVG45_04850. Alternatively: (S)-Dihydroorotate + Quinone <=> Orotate + Hydroquinone (R01868, EC 1.3.5.2). Catalysed by dihydroorotate dehydrogenase: IVG45_20160.
(5) Orotate + 5-Phospho-alpha-D-ribose 1-diphosphate <=> Orotidine 5'-phosphate. Orotidine 5'-phosphate + Diphosphate <=> Orotate + 5-Phospho-alpha-D-ribose 1-diphosphate (R01870, EC 2.4.2.10). Catalysed by orotate phosphoribosyltransferase: pyrE (IVG45_16560).
(6) Orotidine 5'-phosphate => UMP. Orotidine 5'-phosphate <=> UMP + CO2 (R00965, EC 4.1.1.23). Catalysed by orotidine-5'-phosphate decarboxylase: pyrF (IVG45_18150).

[Reaction sequence 3]
(1) UDP => dUDP. dUDP + Thioredoxin disulfide + H2O <=> Thioredoxin + UDP (R02018, EC 1.17.4.1). Catalysed by ribonucleoside-diphosphate reductase alpha chain: IVG45_03110.
(2) dUDP <=> dUTP. ATP + dUDP <=> ADP + dUTP (R02331, EC 2.7.4.6). Catalysed by nucleoside-diphosphate kinase: ndk.
(3) dUTP => dUMP. dUTP + H2O <=> dUMP + Diphosphate (R02100, EC 3.6.1.23). Catalysed by dUTP diphosphatase: dut (IVG45_21865).
(4) dUMP => dTMP. dUMP + 5,10-Methylenetetrahydrofolate <=> Dihydrofolate + dTMP (R02101, EC 2.1.1.45). Catalysed by thymidylate synthase: thyA (IVG45_16645).
(5) dTMP => dTDP. ATP + dTMP <=> ADP + dTDP (R02094, EC 2.7.4.9). Catalysed by dTMP kinase: IVG45_22065.
(6) dTDP <=> dTTP. ATP + dTDP <=> ADP + dTTP (R02093, EC 2.7.4.6). Catalysed by nucleoside-diphosphate kinase: ndk.

[Reaction sequence 4]
(1) ADP => dADP. dADP + Thioredoxin disulfide + H2O <=> Thioredoxin + ADP (R02017, EC 1.17.4.1). Catalysed by ribonucleoside-diphosphate reductase alpha chain: IVG45_03110.
(2) dADP => dATP. ATP + dADP <=> ADP + dATP (R01137, EC 2.7.4.6). Catalysed by nucleoside-diphosphate kinase: ndk.
(3) New starting compound: GDP => dGDP. dGDP + Thioredoxin disulfide + H2O <=> GDP + Thioredoxin (R02019, EC 1.17.4.1). Catalysed by ribonucleoside-diphosphate reductase alpha chain: IVG45_03110.
(4) dGDP => dGTP. ATP + dGDP <=> ADP + dGTP (R01857, EC 2.7.4.6). Catalysed by nucleoside-diphosphate kinase: ndk.
(5) New starting compound: CDP => dCDP. dCDP + Thioredoxin disulfide + H2O <=> Thioredoxin + CDP (R02024, EC 1.17.4.1). Catalysed by ribonucleoside-diphosphate reductase alpha chain: IVG45_03110.
(6) dCDP <=> dCTP. ATP + dCDP <=> ADP + dCTP (R02326, EC 2.7.4.6). Catalysed by nucleoside-diphosphate kinase: ndk.
(7) New starting compound: UDP => dUDP. Reaction R02018 (IVG45_03110), as in step 1 of reaction sequence 3.
(8) dUDP <=> dUTP. Reaction R02331 (ndk), as in step 2 of reaction sequence 3.

[Further reactions]
- Uracil => UMP. UMP + Diphosphate <=> Uracil + 5-Phospho-alpha-D-ribose 1-diphosphate (R00966, EC 2.4.2.9). Catalysed by pyrimidine operon attenuation protein / uracil phosphoribosyltransferase: pyrR (IVG45_15650).
- UMP => Uridine. UMP + H2O <=> Uridine + Orthophosphate (R00963, EC 3.1.3.5). Catalysed by 5'-nucleotidase: IVG45_01750; 5'/3'-nucleotidase: surE (IVG45_14480).
- Uridine <=> Uracil. Uridine + Orthophosphate <=> Uracil + alpha-D-Ribose 1-phosphate (R01876, EC 2.4.2.2). Catalysed by purine/pyrimidine-nucleoside phosphorylase: IVG45_08070.
- dUMP => dUDP. ATP + dUMP <=> ADP + dUDP (R02098, EC 2.7.4.9). Catalysed by dTMP kinase: IVG45_22065.
- dUMP => Deoxyuridine. dUMP + H2O <=> Deoxyuridine + Orthophosphate (R02102, EC 3.1.3.5, 3.1.3.89). Catalysed by 5'-nucleotidase: IVG45_01750; 5'/3'-nucleotidase: surE; 5'-deoxynucleotidase: yfbR (IVG45_08350).
- dTMP => Thymidine. dTMP + H2O <=> Thymidine + Orthophosphate (R01569, EC 3.1.3.5, 3.1.3.89). Catalysed by 5'-nucleotidase: IVG45_01750; 5'/3'-nucleotidase: surE; 5'-deoxynucleotidase: yfbR.
- Thymidine <=> Thymine + 2-Deoxy-D-ribose 1-phosphate. Thymidine + Orthophosphate <=> Thymine + 2-Deoxy-D-ribose 1-phosphate (R01570, EC 2.4.2.2). Catalysed by purine/pyrimidine-nucleoside phosphorylase: IVG45_08070.
- dTTP => dTMP. dTTP + H2O <=> dTMP + Diphosphate (R11323, EC 3.6.1.9, 3.6.1.-). Catalysed by nucleoside triphosphate diphosphatase: mazG (IVG45_05135); nucleoside triphosphate pyrophosphatase: maf (IVG45_15350).
- UTP => UMP. UTP + H2O <=> UMP + Diphosphate (R00662, EC 3.6.1.9, 3.6.1.-). Catalysed by nucleoside triphosphate diphosphatase: mazG; nucleoside triphosphate pyrophosphatase: maf; UTP pyrophosphatase: IVG45_04095.
- CTP => CMP. CTP + H2O <=> CMP + Diphosphate (R00515, EC 3.6.1.9, 3.6.1.-). Catalysed by nucleoside triphosphate diphosphatase: mazG; nucleoside triphosphate pyrophosphatase: maf.
- Cytosine => Uracil. Cytosine + H2O <=> Uracil + Ammonia (R00974, EC 3.5.4.1). Catalysed by cytosine/creatinine deaminase: IVG45_16420.
- Cytosine <=> Cytidine. Cytidine + Orthophosphate <=> Cytosine + alpha-D-Ribose 1-phosphate (R02296, EC 2.4.2.2). Catalysed by purine/pyrimidine-nucleoside phosphorylase: IVG45_08070.
- CMP => Cytidine. CMP + H2O <=> Cytidine + Orthophosphate (R00511, EC 3.1.3.5). Catalysed by 5'-nucleotidase: IVG45_01750; 5'/3'-nucleotidase: surE.
- CMP <=> CDP. ATP + CMP <=> ADP + CDP (R00512, EC 2.7.4.25). Catalysed by CMP/dCMP kinase: IVG45_06250.
- dCMP => Deoxycytidine. dCMP + H2O <=> Deoxycytidine + Orthophosphate (R01664, EC 3.1.3.5, 3.1.3.89). Catalysed by 5'-nucleotidase: IVG45_01750; 5'/3'-nucleotidase: surE; 5'-deoxynucleotidase: yfbR.
- dCMP <=> dCDP. ATP + dCMP <=> ADP + dCDP (R01665, EC 2.7.4.25). Catalysed by CMP/dCMP kinase: IVG45_06250.
- 2'-Deoxy-5-hydroxymethylcytidine-5'-diphosphate => 2'-Deoxy-5-hydroxymethylcytidine-5'-triphosphate. 2'-Deoxy-5-hydroxymethylcytidine-5'-diphosphate + ATP <=> 2'-Deoxy-5-hydroxymethylcytidine-5'-triphosphate + ADP (R00139, EC 2.7.4.6). Catalysed by nucleoside-diphosphate kinase: ndk.
- dCTP => dUTP. dCTP + H2O <=> dUTP + Ammonia (R02325, EC 3.5.4.13). Catalysed by dCTP deaminase: IVG45_17780, IVG45_19685.
- 5-Methylcytosine => Thymine. 5-Methylcytosine + H2O <=> Thymine + Ammonia (R01411, EC 3.5.4.1). Catalysed by cytosine/creatinine deaminase: IVG45_16420.
- 3'-UMP => Uridine. 3'-UMP + H2O <=> Uridine + Orthophosphate (R01877, EC 3.1.3.6). Catalysed by 5'/3'-nucleotidase: surE.
- 3'-CMP => Cytidine. 3'-CMP + H2O <=> Cytidine + Orthophosphate (R02370, EC 3.1.3.6). Catalysed by 5'/3'-nucleotidase: surE.

This pathway is Pyrimidine metabolism - Methylomonas sp. LL1.
KEGG pathway mell00240
Class: Metabolism > Nucleotide metabolism

[Modules complete in this genome]
- Pyrimidine ribonucleotide biosynthesis, UMP => UDP/UTP,CDP/CTP (M00052)
